One subsystem of AGORA2 Romboutsia nov ERR1022465, a genome-scale metabolic model of Romboutsia nov ERR1022465, version 2.01: 14 reactions and 23 genes.

1. 5-Aminopentanoate:lipoate oxidoreductase (cyclizing), EC 1.4.1.12, 1.21.4.1
   5-Aminopentanoate + Lipoate ⇌ dihydrolipoate + H+ + D-proline  (cytosol)
   Genes: (ERR1022465.contigs.RAST.CDS.1106 or ERR1022465.contigs.RAST.CDS.1105) or (ERR1022465.contigs.RAST.CDS.1108 or ERR1022465.contigs.RAST.CDS.1107 or ERR1022465.contigs.RAST.CDS.1103) or (ERR1022465.contigs.RAST.CDS.1103 or ERR1022465.contigs.RAST.CDS.1108 or ERR1022465.contigs.RAST.CDS.1107)

2. proline racemase, EC 5.1.1.4
   L-proline ⇌ D-proline  (cytosol)
   Genes: ERR1022465.contigs.RAST.CDS.1109

3. 5-deoxyadenosine nuclosidase
   5-Deoxyadenosine + H2O → 5-deoxyribose + Adenine  (cytosol)

4. Adenosylmethionine Decarboxylase, EC 4.1.1.50
   S-Adenosyl-L-methionine + H+ → S-Adenosylmethioninamine + CO2  (cytosol)
   Genes: ERR1022465.contigs.RAST.CDS.1240

5. Arginine deiminase, EC 3.5.3.6
   L-arginine + H2O → L-citrulline + Ammonium  (cytosol)
   Genes: ERR1022465.contigs.RAST.CDS.1231

6. arginine decarboxylase, EC 4.1.1.19
   L-arginine + H+ → agmatinium(2+) + CO2  (cytosol)
   Genes: ERR1022465.contigs.RAST.CDS.1239

7. agmatinase, EC 3.5.3.11
   agmatinium(2+) + H2O → Putrescine + Urea  (cytosol)
   Genes: ERR1022465.contigs.RAST.CDS.1242

8. Carbamate kinase, EC 2.7.2.2
   ATP + CO2 + Ammonium ⇌ ADP + Carbamoyl phosphate + 2 H+  (cytosol)
   Genes: ERR1022465.contigs.RAST.CDS.1233

9. L-Erythro-4-Hydroxyglutamate:2-Oxoglutarate Aminotransferase, EC 2.6.1.1
   2-Oxoglutarate + erythro-4-hydroxy-L-glutamate(1-) → 4-hydroxy-2-oxoglutarate(2-) + L-glutamate  (cytosol)
   Genes: ERR1022465.contigs.RAST.CDS.248 or ERR1022465.contigs.RAST.CDS.416 or ERR1022465.contigs.RAST.CDS.2132 or ERR1022465.contigs.RAST.CDS.1766 or ERR1022465.contigs.RAST.CDS.752 or ERR1022465.contigs.RAST.CDS.817 or ERR1022465.contigs.RAST.CDS.3084

10. 2-dehydro-3-deoxy-phosphogluconate aldolase, EC 4.1.2.14
   4-hydroxy-2-oxoglutarate(2-) ⇌ glyoxylate + Pyruvate  (cytosol)
   Genes: ERR1022465.contigs.RAST.CDS.2735 and ERR1022465.contigs.RAST.CDS.2735

11. methylthioadenosine nucleosidase, EC 3.2.2.16
   5-Methylthioadenosine + H2O → 5-Methylthio-D-ribose + Adenine  (cytosol)
   Genes: (ERR1022465.contigs.RAST.CDS.2333 or ERR1022465.contigs.RAST.CDS.922) and (ERR1022465.contigs.RAST.CDS.2333 or ERR1022465.contigs.RAST.CDS.922)

12. ornithine cyclodeaminase, EC 4.3.1.12
   Ornithine → Ammonium + L-proline  (cytosol)
   Genes: ERR1022465.contigs.RAST.CDS.2212

13. L-ProlineNADP+ 5-oxidoreductase, EC 1.5.1.2
   NADP+ + L-proline ⇌ 1-Pyrroline-5-carboxylate + 2 H+ + NADPH  (cytosol)
   Genes: ERR1022465.contigs.RAST.CDS.2218

14. L-ProlineNAD+ 5-Oxidoreductase, EC 1.5.1.2, 1.5.99.8
   NAD+ + L-proline → 1-Pyrroline-5-carboxylate + 2 H+ + NADH  (cytosol)
   Genes: ERR1022465.contigs.RAST.CDS.2218

Genes: ERR1022465.contigs.RAST.CDS.1106, ERR1022465.contigs.RAST.CDS.1105, ERR1022465.contigs.RAST.CDS.1108, ERR1022465.contigs.RAST.CDS.1107, ERR1022465.contigs.RAST.CDS.1103, ERR1022465.contigs.RAST.CDS.1240, ERR1022465.contigs.RAST.CDS.1242, ERR1022465.contigs.RAST.CDS.1231, ERR1022465.contigs.RAST.CDS.1239, ERR1022465.contigs.RAST.CDS.1233, ERR1022465.contigs.RAST.CDS.2735, ERR1022465.contigs.RAST.CDS.248, ERR1022465.contigs.RAST.CDS.416, ERR1022465.contigs.RAST.CDS.2132, ERR1022465.contigs.RAST.CDS.1766, ERR1022465.contigs.RAST.CDS.752, ERR1022465.contigs.RAST.CDS.817, ERR1022465.contigs.RAST.CDS.3084, ERR1022465.contigs.RAST.CDS.2333, ERR1022465.contigs.RAST.CDS.922, ERR1022465.contigs.RAST.CDS.2212, ERR1022465.contigs.RAST.CDS.2218, ERR1022465.contigs.RAST.CDS.1109

Subsystem: Arginine and proline metabolism